One subsystem of E. coli iJR904 (bioasp/meneco-pp), a genome-scale metabolic model of an organism or community that the file does not name: 4 reactions.
The model file names no subsystems; reactions are grouped by the subsystem or pathway that their identifiers have in BiGG, VMH, KEGG or MetaCyc, so a group may be only a fragment of its pathway.

- Acetyl-CoA + Glyoxylate + H2O -> H+ + mal-L + CoA in the cytosol. Malate synthase (EC 2.3.3.9), no gene assigned.
- mal-L + NAD+ -> Pyruvate + CO2 + NADH in the cytosol. Malic enzyme (NAD) (EC 1.1.1.38, 1.1.1.39), no gene assigned.
- mal-L + NADP+ -> Pyruvate + CO2 + NADPH in the cytosol. Malic enzyme (NADP) (EC 1.1.1.40), no gene assigned.
- H2O + Diphosphate -> H+ + 2 Phosphate in the cytosol. Inorganic diphosphatase (EC 3.6.1.1), no gene assigned.

Subsystem: Anaplerotic Reactions